A KEGG organism pathway
Organism: Bacillus thuringiensis YBT-1518 (Prokaryotes > Bacteria > Bacilli > Bacillus)
Projected from a reference pathway through KEGG orthologs, so not all of it need apply to this organism.

[Reaction sequence 1]
1. Sulfate => Adenylyl sulfate. ATP + Sulfate <=> Diphosphate + Adenylyl sulfate (R00529, EC 2.7.7.4). Catalysed by sulfate adenylyltransferase: sat (YBT1518_08135).
2. Adenylyl sulfate => 3'-Phosphoadenylyl sulfate. ATP + Adenylyl sulfate <=> ADP + 3'-Phosphoadenylyl sulfate (R00509, EC 2.7.1.25). Catalysed by adenylylsulfate kinase: YBT1518_08140.
3. 3'-Phosphoadenylyl sulfate => Sulfite. Thioredoxin + 3'-Phosphoadenylyl sulfate <=> Thioredoxin disulfide + Sulfite + Adenosine 3',5'-bisphosphate (R02021, EC 1.8.4.8). Catalysed by phosphoadenosine phosphosulfate reductase: YBT1518_08130.
4. Sulfite => Hydrogen sulfide. Hydrogen sulfide + 3 NADP+ + 3 H2O <=> Sulfite + 3 NADPH + 3 H+ (R00858, EC 1.8.1.2). Catalysed by sulfite reductase (NADPH) flavoprotein alpha-component: YBT1518_26315.

[Further reactions]
* Hydrogen sulfide => L-Cysteine. O-Acetyl-L-serine + Hydrogen sulfide <=> L-Cysteine + Acetate (R00897, EC 2.5.1.47). Catalysed by cysteine synthase: YBT1518_00315, YBT1518_10205, YBT1518_16175.

[Other genes on the map]
* YBT1518_00795: hypothetical protein [K16937; EC 1.8.5.2]
* YBT1518_24195: hypothetical protein [K16937; EC 1.8.5.2]

This pathway is Sulfur cycle - Bacillus thuringiensis YBT-1518.
KEGG pathway bthu01320
Class: Pathway map

[Modules complete in this genome]
* Cysteine biosynthesis, serine => cysteine (M00021)
